Cofactor and Prosthetic Group Biosynthesis in Corynebacterium glutamicum ATCC 13032
Subsystem of iCW773_psilocybin (27410/group-assignment-2021-Group-13-Psilocybin-production-in-Corynebacterium-glutamicum), a genome-scale metabolic model of Corynebacterium glutamicum ATCC 13032. It holds 109 reactions and 114 genes.
The model file names no subsystems; reactions are grouped by the subsystem or pathway that their identifiers have in BiGG, VMH, KEGG or MetaCyc, so a group may be only a fragment of its pathway.

reaction | equation | compartment | EC | gene rule | PMID
acyL_carrier protein synthase | apoprotein + CoA => acyl carrier protein + H+ + Adenosine 3',5'_Bisphosphate | cytosol | 2.7.8.7 | cg2738 or cg2969 or cg3179 | - Closed in the default model.
4-amino-4_Deoxychorismate synthase | chorismate + L_Glutamine => 4-amino-4_Deoxychorismate + L_Glutamate | cytosol | 2.6.1.85 | cg1134 | - Closed in the default model.
4-aminobenzoate synthase | 4-amino-4_Deoxychorismate => 4-Aminobenzoate + H+ + Pyruvate | cytosol | 4.1.3.38 | cg2851 | - Closed in the default model.
dihydropteroate synthase | 4-Aminobenzoate + 6-hydroxymethyL_dihydropterin pyrophosphate => Dihydropteroate + Diphosphate | cytosol | 2.5.1.15 | cg1262 and cg2982 | - Closed in the default model.
dihydrofolate synthase | ATP + Dihydropteroate + L_Glutamate => ADP + 7,8_Dihydrofolate + H+ + Phosphate | cytosol | 6.3.2.12, 6.3.2.17 | cg2608 | - Closed in the default model.
dihydrofolate reductase | 7,8_Dihydrofolate + H+ + NADPH <=> NADP+ + 5,6,7,8-Tetrahydrofolate | cytosol | 1.5.1.3 | cg0965 | -
1_Deoxy_D_xylulose 5-phosphate synthase | Glyceraldehyde 3-phosphate + H+ + Pyruvate => CO2 + 1_Deoxy_D_xylulose 5-phosphate | cytosol | 2.2.1.7 | cg2083 | -
1_Deoxy_D_xylulose reductoisomerase | 1_Deoxy_D_xylulose 5-phosphate + H+ + NADPH => 2-C_MethyL_D_erythritol 4-phosphate + NADP+ | cytosol | 1.1.1.267 | cg2208 | -
2-C_MethyL_D_erythritol 4-phosphate cytidylyltransferase | 2-C_MethyL_D_erythritol 4-phosphate + CTP + H+ => 4-(cytidine 5'_Diphospho)-2-C_MethyL_D_erythritol + Diphosphate | cytosol | 2.7.7.60 | cg2945 | -
4-(cytidine 5'_Diphospho)-2-C_MethyL_D_erythritol kinase | 4-(cytidine 5'_Diphospho)-2-C_MethyL_D_erythritol + ATP => 2-phospho-4-(cytidine 5'_Diphospho)-2-C_MethyL_D_erythritol + ADP + H+ | cytosol | 2.7.1.148 | cg1039 | -
2-C_MethyL_D_erythritol 2,4-cyclodiphosphate synthase | 2-phospho-4-(cytidine 5'_Diphospho)-2-C_MethyL_D_erythritol => 2-C_MethyL_D_erythritol 2,4-cyclodiphosphate + CMP | cytosol | 4.6.1.12 | cg2944 | -
2C_MethyL_D_erythritol 2,4 cyclodiphosphate dehydratase | 2-C_MethyL_D_erythritol 2,4-cyclodiphosphate + NADH => 1-hydroxy-2_MethyL_2-_e_Butenyl 4_Diphosphate + H2O + NAD+ | cytosol | - | cg2206 | -
1-hydroxy-2_MethyL_2-_e_Butenyl 4_Diphosphate reductase (dmpp) | 1-hydroxy-2_MethyL_2-_e_Butenyl 4_Diphosphate + H+ + NADH => Dimethylallyl diphosphate + H2O + NAD+ | cytosol | 1.17.1.2 | cg1164 | -
dimethylallyltranstransferase | Dimethylallyl diphosphate + Isopentenyl diphosphate => Geranyl diphosphate + Diphosphate | cytosol | 2.5.1.1 | cg0723 and cg2384 | -
geranyltranstransferase | Geranyl diphosphate + Isopentenyl diphosphate => Farnesyl diphosphate + Diphosphate | cytosol | 2.5.1.10 | cg0723 or cg2784 | -
Octaprenyl pyrophosphate synthase | Farnesyl diphosphate + 5 Isopentenyl diphosphate => alL_trans-Octaprenyl diphosphate + 5 Diphosphate | cytosol | 2.5.1.90 | cg0559 | - Closed in the default model.
Undecaprenyl diphosphate synthase | Farnesyl diphosphate + 8 Isopentenyl diphosphate => 8 Diphosphate + Undecaprenyl diphosphate | cytosol | 2.5.1, 2.5.1.31, 2.5.1. | cg2508 | -
isopentenyL_diphosphate D_isomerase | Isopentenyl diphosphate <=> Dimethylallyl diphosphate | cytosol | 5.3.3.2 | cg2531 | -
1-hydroxy-2_MethyL_2-_e_Butenyl 4_Diphosphate reductase (ipdp) | 1-hydroxy-2_MethyL_2-_e_Butenyl 4_Diphosphate + H+ + NADH => H2O + Isopentenyl diphosphate + NAD+ | cytosol | 1.17.1.2 | cg1164 | -
gamma-glutamylcysteine synthetase | ATP + L_Cysteine + L_Glutamate => ADP + Gamma-L-Glutamyl-L-cysteine + H+ + Phosphate | cytosol | 6.3.2.2 | cg3031 | - Closed in the default model.
O-Phospho-4-hydroxy_L_threonine:2-oxoglutarate aminotransferase | L_Glutamate + 2-Oxo-3-hydroxy-4-phosphobutanoate => 2-Oxoglutarate + O-Phospho-4-hydroxy L threonine | cytosol | 2.6.1.52 | cg0948 | - Closed in the default model.
2_SuccinyL_5-enolpyruvyL_6-hydroxy-3-cyclohexene-1-carboxylate synthase | 2-Oxoglutarate + H+ + Isochorismate => 2-succinyl-5-enolpyruvyl-6-hydroxy-3-cyclohexene-1-carboxylate + CO2 | cytosol | 2.2.1.9 | cg0552 | - Closed in the default model.
glutamyL_tRNA synthetase | ATP + L_Glutamate + tRNA (Glu) => AMP + L GlutamyL tRNA(Glu) + Diphosphate | cytosol | 6.1.1, 6.1.1.17, 6.1.1.24 | cg0289 and cg1463 and (cgtRNA_3554 or cgtRNA_3556 or cgtRNA_3557 or cgtRNA_3584) | -
glutamyL_tRNA reductase | L GlutamyL tRNA(Glu) + H+ + NADPH => L_Glutamate 1_Semialdehyde + NADP+ + tRNA (Glu) | cytosol | 1.2.1.70 | cg0417 | -
glutamate-1_Semialdehyde aminotransferase | L_Glutamate 1_Semialdehyde => 5-Amino-4-oxopentanoate | cytosol | 5.4.3.8 | cg0518 | -
porphobilinogen synthase | 2 5-Amino-4-oxopentanoate => 2 H2O + H+ + Porphobilinogen | cytosol | 4.2.1.24 | cg0512 | -
hydroxymethylbilane synthase | H2O + 4 Porphobilinogen => Hydroxymethylbilane + 4 Ammonium | cytosol | 2.5.1.61, 4.3.1.8 | cg0498 | -
uroporphyrinogen-III synthase | Hydroxymethylbilane => H2O + Uroporphyrinogen III | cytosol | 4.2.1.75 | cg0510 | -
uroporphyrinogen methyltransferase | 2 S-AdenosyL L methionine + Uroporphyrinogen III => 2 S-AdenosyL L homocysteine + dihydrosirohydrochlorin（precorrin 2） + H+ | cytosol | 2.1.1.107 | cg0510 or cg2189 | - Closed in the default model.
uroporphyrinogen decarboxylase (uroporphyrinogen III) | 4 H+ + Uroporphyrinogen III => 4 CO2 + Coproporphyrinogen III | cytosol | 4.1.1.37 | cg0516 | -
coproporphyrinogen oxidase (O2 required) | Coproporphyrinogen III + 2 H+ + O2 => 2 CO2 + 2 H2O + Protoporphyrinogen IX | cytosol | 1.3.3.3 | - | -
protoporphyrinogen oxidase (aerobic) | 1.5 O2 + Protoporphyrinogen IX => 3 H2O + Protoporphyrin | cytosol | 1.3.3.4 | cg0517 | -
Ferrochelatase | Fe2+ + Protoporphyrin => 2 H+ + Protoheme | cytosol | 4.99.1.1 | cg1734 and cg2874 | -
protoporphyrinogen oxidase (anaerobic) | 3 Fumarate + Protoporphyrinogen IX => Protoporphyrin + 3 Succinate | cytosol | 1.3.3.4 | cg0517 | -
Oxygen Independent coproporphyrinogen-III oxidase | 2 S-AdenosyL L methionine + Coproporphyrinogen III => 2 CO2 + 2 5'_Deoxyadenosine + 2 L_Methionine + Protoporphyrinogen IX | cytosol | 1.3.98.3, 1.3.99.22 | cg2517 | - Closed in the default model.
Adenosyl cobinamide kinase | Adenosyl cobinamide + ATP => Adenosyl cobinamide phosphate + ADP + H+ | cytosol | 2.7.1.156 | cg2413 | - Closed in the default model.
Adenosyl cobinamide phosphate guanyltransferase | Adenosyl cobinamide phosphate + GTP + H+ => Adenosine-GDP-cobinamide + Diphosphate | cytosol | 2.7.7.62 | cg2413 | - Closed in the default model.
Adenosylcobalamin 5'-phosphate synthase | Adenosine-GDP-cobinamide + N1-(alpha-D-ribosyl)-5,6-dimethylbenzimidazole => Adenosylcobalamin + GMP + H+ | cytosol | 2.7.8.26 | cg0299 and cg2415 | - Closed in the default model.
adenosylmethionine-8-amino-7-oxononanoate transaminase | 8-Amino-7-oxononanoate + S-AdenosyL L methionine => S-AdenosyL 4 Methylthio-2-oxobutanoate + 7,8_Diaminononanoate | cytosol | 2.6.1.62 | cg2885 | - Closed in the default model.
dethiobiotin synthase | ATP + CO2 + 7,8_Diaminononanoate => ADP + Dethiobiotin + 3 H+ + Phosphate | cytosol | 6.3.3.3 | cg2886 | - Closed in the default model.
Biotin synthase | S-AdenosyL L methionine + Dethiobiotin + Sulfur => Biotin + 5'_Deoxyadenosine + H+ + L_Methionine | cytosol | 2.8.1.6 | cg0095 | - Closed in the default model.
S-adenosylmethione:2_Demthylmenaquinole methyltransferase (menaquinone 8) | 2_Demethylmenaquinol 8 + S-AdenosyL L methionine => S-AdenosyL L homocysteine + H+ + Menaquinol 8 | cytosol | 2.1.1.163 | cg0556 | - Closed in the default model.
aspartate 1_Decarboxylase | L_Aspartate + H+ => beta-Alanine + CO2 | cytosol | 4.1.1.11, 4.1.1.15 | cg0172 | -
pantothenate synthase | beta-Alanine + ATP + (R)-Pantoate => AMP + H+ + (R)-Pantothenate + Diphosphate | cytosol | 6.3.2.1 | cg0148 and cg2975 | -
pantothenate kinase | ATP + (R)-Pantothenate => D_4'-Phosphopantothenate + ADP + H+ | cytosol | 2.7.1.33 | cg1132 | -
phosphopantothenate-cysteine ligase | D_4'-Phosphopantothenate + CTP + L_Cysteine => N-((R)-4-Phosphopantothenoyl) L cysteine + CMP + H+ + Diphosphate | cytosol | 6.3.2.5 | cg1807 | -
phosphopantothenoylcysteine decarboxylase | N-((R)-4-Phosphopantothenoyl) L cysteine + H+ => CO2 + Pantetheine 4'-phosphate | cytosol | 4.1.1.36 | cg1807 | -
pantetheine-phosphate adenylyltransferase | ATP + H+ + Pantetheine 4'-phosphate => Dephospho-CoA + Diphosphate | cytosol | 2.7.7.3 | cg1501 | -
dephospho-CoA kinase | ATP + Dephospho-CoA => ADP + CoA + H+ | cytosol | 2.7.1.24 | cg1538 | -
L_aspartate oxidase | L_Aspartate + Fumarate => H+ + Iminoaspartate + Succinate | cytosol | 1.5.99 | - | -
quinolinate synthase | Dihydroxyacetone phosphate + Iminoaspartate => 2 H2O + Phosphate + Quinolinate | cytosol | 2.5.1.72 | cg1216 | -
nicotinate-nucleotide diphosphorylase (carboxylating) | 2 H+ + 5-Phospho-alpha_D_ribose 1_Diphosphate + Quinolinate => CO2 + Nicotinate D_ribonucleotide + Diphosphate | cytosol | 2.4.2.19 | cg1215 | -
Nicotinate-nucleotide dimethylbenzimidazole phosphoribosyltransferase | 5,6_Dimethylbenzimidazole + Nicotinate D_ribonucleotide => N1-(5-Phospho-alpha D ribosyl)-5,6 Dimethylbenzimidazole + H+ + Nicotinate | cytosol | 2.4.2.21 | cg2414 | - Closed in the default model.
alpha_Ribazole 5-phosphate phosphatase | N1-(5-Phospho-alpha D ribosyl)-5,6 Dimethylbenzimidazole + H2O => Phosphate + N1-(alpha-D-ribosyl)-5,6-dimethylbenzimidazole | cytosol | 3.1.3.73 | cg0745 | - Closed in the default model.
nicotinic acid mononucleotide pyrophosphorylase | ATP + H2O + Nicotinate + 5-Phospho-alpha_D_ribose 1_Diphosphate => ADP + Nicotinate D_ribonucleotide + Phosphate + Diphosphate | cytosol | 6.3.4.21 | cg2774 | - Closed in the default model.
cyclic pyranopterin monophosphate synthase | GTP + H2O => Cyclic pyranopterin monophosphate + Diphosphate | cytosol | 4.1.99.18 | cg1352 or cg0259 | - Closed in the default model.
molybdopterin synthase | Cyclic pyranopterin monophosphate + Cu2+ + 2 MoaD Protein with thiocarboxylate => 5 H+ + 2 MoaD Protein with carboxylate + Molybdopterin | cytosol | - | cg0258 | - Closed in the default model.
molybdopterin synthase sulfurylase | ATP + H+ + MoaD Protein with carboxylate => MoaD Protein with bound AMP + Diphosphate | cytosol | - | cg0257 | - Closed in the default model.
molybdopterin adenylyltransferase | ATP + H+ + Molybdopterin => Adenylated molybdopterin + Diphosphate | cytosol | 2.7.7.75 | cg1346 | - Closed in the default model.
bis_Molybdenum cofactor synthase | Molybdenum cofactor + Adenylated molybdopterin => AMP + Bis-molybdenum cofactor + Cu2+ | cytosol | - | cg0261 or cg1005 or cg1351 | - Closed in the default model.
tungsten bispterin cofactor synthase | Adenylated molybdopterin + Tungsten binding cofactor => AMP + Tungsten bispterin cofactor + Cu2+ | cytosol | - | cg0261 or cg1005 or cg1351 | - Closed in the default model.
molybdenum cofactor synthase | 2 H+ + Molybdate + Adenylated molybdopterin => AMP + Cu2+ + H2O + Molybdenum cofactor | cytosol | - | cg0261 or cg1005 or cg1351 | - Closed in the default model.
tungsten pterin cofactor synthase | 2 H+ + Adenylated molybdopterin + tungstate => AMP + Cu2+ + H2O + Tungsten binding cofactor | cytosol | - | cg0261 or cg1005 or cg1351 | - Closed in the default model.
3,4_Dihydroxy-2_Butanone-4-phosphate synthase | D_Ribulose 5-phosphate => 3,4_Dihydroxy-2_Butanone 4-phosphate + Formate + H+ | cytosol | 4.1.99.12 | cg1798 | - Closed in the default model.
riboflavin synthase | 4-(1 D Ribitylamino)-5-aminouracil + 3,4_Dihydroxy-2_Butanone 4-phosphate => 6,7 DimethyL 8-(1 D ribityl)lumazine + 2 H2O + Phosphate | cytosol | 2.5.1.78, 2.5.1.9 | cg1797 | - Closed in the default model.
riboflavin synthase | 2 6,7 DimethyL 8-(1 D ribityl)lumazine => 4-(1 D Ribitylamino)-5-aminouracil + Riboflavin | cytosol | 2.5.1.9 | cg1799 | - Closed in the default model.
riboflavin kinase | ATP + Riboflavin => ADP + FMN + H+ | cytosol | 2.7.1.26 | cg2169 | - Closed in the default model.
FMN adenylyltransferase | ATP + FMN + H+ => FAD + Diphosphate | cytosol | 2.7.7.2 | cg2169 | - Closed in the default model.
4-amino-2_MethyL_5-phosphomethylpyrimidine synthetase | 4-Amino-2 MethyL 5-phosphomethylpyrimidine + 2 Formate + 3 H+ + NADH => 5-amino-1-(5-phospho D ribosyl)imidazole + H2O + NAD+ | cytosol | - | cg1476 | -
diaminohydroxyphosphoribosylaminopryrimidine deaminase (25drapp) | 2,5_Diamino-6-(ribosylamino)-4-(3H)-pyrimidinone 5'-phosphate + H2O + H+ => 5-Amino-6-(5'-phosphoribosylamino)uracil + Ammonium | cytosol | 3.5.4.26 | cg1800 or cg2076 | - Closed in the default model.
GDP diphosphokinase | ATP + GDP => AMP + H+ + Guanosine 3',5'_Bis(diphosphate) | cytosol | 2.7.6.5 | cg1330 | -
guanosine-3',5'_Bis(diphosphate) 3'_Diphosphatase | H2O + Guanosine 3',5'_Bis(diphosphate) => GDP + Diphosphate | cytosol | 3.1.7.2 | cg1861 | -
glutathione oxidoreductase | Oxidized glutathione + H+ + NADPH => 2 Reduced glutathione + NADP+ | cytosol | 1.8.1.7 | cg2194 | - Closed in the default model.
glutathione hydralase | Reduced glutathione + H2O => Cys-Gly + L_Glutamate | cytosol | 3.4.19, 3.4.19.13 | cg1090 | - Closed in the default model.
GTP cyclohydrolase I | GTP + H2O => 2-Amino-4-hydroxy-6-(erythro-1,2,3-trihydroxypropyl)dihydropteridine triphosphate + Formate + H+ | cytosol | 3.5.4.16 | cg2983 | - Closed in the default model.
dihydroneopterin triphosphate 2'-epimerase | 2-Amino-4-hydroxy-6-(erythro-1,2,3-trihydroxypropyl)dihydropteridine triphosphate => Dihydromonapterin-triphosphate | cytosol | 5.1.99. | cg2981 | - Closed in the default model.
GTP diphosphokinase | ATP + GTP => AMP + Guanosine 3'_Diphosphate 5'-triphosphate + H+ | cytosol | 2.7.6.5 | cg1861 | -
guanosine 3'_Diphosphate 5'-triphosphate 3'_Diphosphatase | Guanosine 3'_Diphosphate 5'-triphosphate + H2O => GTP + Diphosphate | cytosol | 3.1.7.2 | cg1485 | -
guanosine-5'-triphosphate,3'_Diphosphate diphosphatase | Guanosine 3'_Diphosphate 5'-triphosphate + H2O => H+ + Phosphate + Guanosine 3',5'_Bis(diphosphate) | cytosol | 3.6.1.11, 3.6.1.40 | cg1115 or cg0448 | -
hydroxyethylthiazole kinase | 4 MethyL 5-(2-hydroxyethyl)-thiazole + ATP => 4 MethyL 5-(2-phosphoethyl)-thiazole + ADP + H+ | cytosol | 2.7.1.50 | cg1655 | - Closed in the default model.
thiamine-phosphate diphosphorylase | 2_MethyL_4-amino-5-hydroxymethylpyrimidine diphosphate + 4 MethyL 5-(2-phosphoethyl)-thiazole + H+ => Diphosphate + Thiamin monophosphate | cytosol | 2.5.1.3 | cg1654 or cg2236 or cg0127 | - Closed in the default model.
thiamine-phosphate kinase | ATP + Thiamin monophosphate => ADP + Thiamin diphosphate | cytosol | 2.7.4.16 | cg1495 | - Closed in the default model.
6-hydroxymethyL_dihydropterin pyrophosphokinase | 6-hydroxymethyl dihydropterin + ATP => 6-hydroxymethyL_dihydropterin pyrophosphate + AMP + H+ | cytosol | 2.7.6.3 | cg2979 | - Closed in the default model.
isochorismate synthase | chorismate => Isochorismate | cytosol | 5.4.4.2 | cg1462 | - Closed in the default model.
Lipoate-ATP adenylate transferase | ATP + Lipoate => Lipoyl-AMP + Diphosphate | cytosol | 2.7.7.63, 6.3.1.20 | cg1222 | - Closed in the default model.
LipoyL_adenylate protein ligase | Lipoyl-AMP => AMP + Lipoate (protein bound) | cytosol | - | cg1222 | - Closed in the default model.
Lipoyl(octanoyl) transferase | H+ + OctanoyL_ACP (n-C8:0ACP) => acyl carrier protein + Octanoate (protein bound) | cytosol | - | cg2422 | - Closed in the default model.
Lipoate synthase | [4Fe-4S] iron-sulfur cluster + 2 S-AdenosyL L methionine + H+ + NAD+ + Octanoate (protein bound) => [2Fe-2S] iron-sulfur cluster + 2 5'_Deoxyadenosine + 2 Fe2+ + Lipoate (protein bound) + 2 L_Methionine + NADH | cytosol | - | cg2423 | - Closed in the default model.
3_MethyL_2-oxobutanoate hydroxymethyltransferase | 3 MethyL 2-oxobutanoate + H2O + 5,10_Methylenetetrahydrofolate => 2_Dehydropantoate + 5,6,7,8-Tetrahydrofolate | cytosol | 2.1.2.11 | cg0149 | -
2_Dehydropantoate 2_Reductase | 2_Dehydropantoate + H+ + NADPH => NADP+ + (R)-Pantoate | cytosol | 1.1.1.169 | cg1239 | -
NAD diphosphatase | H2O + NAD+ => AMP + 2 H+ + NMN | cytosol | 3.6.1.22, 3.6.1.9 | cg0888 or cg1401 | - Closed in the default model.
NAD kinase | ATP + NAD+ => ADP + H+ + NADP+ | cytosol | 2.7.1.23 | cg1601 | -
NADP phosphatase | H2O + NADP+ => NAD+ + Phosphate | cytosol | 3.1.3.-, 3.1.3.1, 3.1.3.2 | cg0360 or cg0495 or cg1303 | -
NAD synthase (nh3) | ATP + Deamino-NAD+ + Ammonium => AMP + H+ + NAD+ + Diphosphate | cytosol | 6.3.1.5, 6.3.5.1 | cg2792 | -
nicotinamidase | H2O + Nicotinamide => Nicotinate + Ammonium | cytosol | 3.5.1.19 | cg2734 | - Closed in the default model.
Octanoate non_Lipoylated apo domain ligase | ATP + H+ + octanoate (n-C8:0) => AMP + Octanoate (protein bound) + Diphosphate | cytosol | - | cg1222 | - Closed in the default model.
2-OctaprenyL_6_Methoxy_Benzoquinol methylase | 2-Octaprenyl-6-methoxy-1,4-benzoquinol + S-AdenosyL L methionine => 2-Octaprenyl-3-methyl-6-methoxy- 1,4-benzoquinol + S-AdenosyL L homocysteine + H+ | cytosol | 2.1.1.201 | cg0556 | - Closed in the default model.
pyridoxamine kinase | ATP + Pyridoxamine => ADP + H+ + Pyridoxamine 5'-phosphate | cytosol | 2.7.1.35 | cg1041 and cg3409 | - Closed in the default model.
pyridoxal kinase | ATP + Pyridoxal => ADP + H+ + Pyridoxal 5'-phosphate | cytosol | 2.7.1.35 | cg1041 and cg3409 | - Closed in the default model.
D_alanine transaminase | D_Alanine + Pyridoxal 5'-phosphate => Pyridoxamine 5'-phosphate + Pyruvate | cytosol | - | cg1133 | - Closed in the default model.
alanine transaminase | L_Alanine + Pyridoxal 5'-phosphate => Pyridoxamine 5'-phosphate + Pyruvate | cytosol | - | cg1133 | - Closed in the default model.
pyridoxine kinase | ATP + Pyridoxine => ADP + H+ + Pyridoxine 5'-phosphate | cytosol | 2.7.1.35 | cg1041 and cg3409 | - Closed in the default model.
o_Succinylbenzoate-CoA ligase | ATP + CoA + o_Succinylbenzoate => AMP + Diphosphate + O SuccinylbenzoyL CoA | cytosol | 6.2.1.26 | cg0533 | - Closed in the default model.
1,4_Dihydroxy-2-napthoyL_CoA synthase | H+ + O SuccinylbenzoyL CoA => 1,4-dihydroxy-2-napthoyl-CoA + H2O | cytosol | - | cg2548 | - Closed in the default model.
1,4_Dihydroxy-2-napthoyL_CoA thioesterase | 1,4-dihydroxy-2-napthoyl-CoA + H2O => CoA + 1,4_Dihydroxy-2-naphthoate + H+ | cytosol | - | cg1873 | - Closed in the default model.
naphthoate synthase | O SuccinylbenzoyL CoA => CoA + 1,4_Dihydroxy-2-naphthoate | cytosol | 4.1.3.36 | cg0548 | - Closed in the default model.
tyrosine lyase | S-AdenosyL L methionine + NADPH + L_Tyrosine => P-Cresol + 5'_Deoxyadenosine + Dehydroglycine + H+ + L_Methionine + NADP+ | cytosol | 4.1.99.19 | cg2239 | - Closed in the default model.
2_MethyL_4-amino-5-hydroxymethylpyrimidine diphosphatase | 2_MethyL_4-amino-5-hydroxymethylpyrimidine diphosphate + H2O => 4-Amino-2 MethyL 5-phosphomethylpyrimidine + H+ + Phosphate | cytosol | - | cg1329 | -
phosphomethylpyrimidine kinase | 4-Amino-2 MethyL 5-phosphomethylpyrimidine + ATP => 2_MethyL_4-amino-5-hydroxymethylpyrimidine diphosphate + ADP | cytosol | 2.7.4.7 | cg1654 | -

Genes: cg1329, cg2413, cg2738, cg2969, cg3179, cg2851, cg1134, cg0299, cg2415, cg1133, cg2885, cg0556, cg1476, cg0172, cg0261, cg1005, cg1351, cg0095, cg1039, cg1352, cg0259, cg2517, cg1798, cg2886, cg0965, cg2608, cg2548, cg1873, cg1800, cg2076, cg1262, cg2982, cg2981, cg0723, cg2384, cg1164, cg1538, cg1239, cg2208, cg2083, cg1734, cg2874, cg2169, cg0518, cg1330, cg1485, cg3031, cg0417, cg2784, cg2194, cg1090, cg2983, cg1115, cg0448, cg1861, cg1655, cg0498, cg2979, cg1462, cg2531, cg1222, cg2422, cg2423, cg2206, cg2944, cg2945, cg0149, cg1346, cg0258, cg0257, cg0888, cg1401, cg1601, cg0360, cg0495, cg1303, cg2792, cg2734, cg2414, cg1215, cg0548, cg0559, cg0948, cg0148, cg2975, cg1654, cg1132, cg0512, cg1807, cg0517, cg1501, cg1041, cg3409, cg1216, cg1797, cg1799, cg0745, cg0552, cg0533, cg1495, cg2236, cg0127, cg2239, cg2508, cg0510, cg2189, cg0516, cg2774, cg0289, cg1463, cgtRNA_3554, cgtRNA_3556, cgtRNA_3557, cgtRNA_3584